One subsystem of Salmonella typhimurium LT2 SEED model (ModelSEED/ProjectNotebooks), a genome-scale metabolic model of Salmonella enterica subsp. enterica serovar Typhimurium str. LT2: 5 reactions and 8 genes.

1. Propane-1,2-diol hydro-lyase, EC 4.2.1.28
   1,2-Propanediol -> H2O + Propanal  (cytosol)
   Genes: peg.1965 and peg.1966 and peg.1967

2. Glycerol hydro-lyase, EC 4.2.1.30
   Glycerol -> H2O + Lactaldehyde  (cytosol)
   Genes: peg.1965 and peg.1966 and peg.1967

3. Propane-1,2-diol:NAD+ 1-oxidoreductase, EC 1.1.1.21
   NADP + 1,2-Propanediol <-> NADPH + H+ + Lactaldehyde  (cytosol)
   Genes: peg.1977

4. ATP:acetate phosphotransferase, EC 2.7.2.1
   ATP + H+ + Propionate <-> ADP + Propionyl phosphate  (cytosol)
   Genes: peg.1982 or peg.2260 or peg.3132

5. acetyl-CoA:phosphate acetyltransferase, EC 2.3.1.8
   Phosphate + H+ + Propionyl-CoA <-> CoA + Propionyl phosphate  (cytosol)
   Genes: peg.2261

Subsystem: Propanediol utilization